Glycine, serine and threonine metabolism in [Clostridium] sp. CAG:217 / Clostridiales bacterium CIM:MAG 317 1 (metagenomic species pangenome msp_0285)
Subsystem of Gut microbiome atlas model msp_0285, a genome-scale metabolic model of [Clostridium] sp. CAG:217 / Clostridiales bacterium CIM:MAG 317 1 (metagenomic species pangenome msp_0285). It holds 17 reactions.
The model file names no subsystems; reactions are grouped by the subsystem or pathway that their identifiers have in BiGG, VMH, KEGG or MetaCyc, so a group may be only a fragment of its pathway.

1. ATP:L-aspartate 4-phosphotransferase, EC 2.7.2.4
   ATP + L-Aspartate + H+ <-> ADP + 4-Phospho-L-aspartate  (cytosol)

2. L-Aspartate-4-semialdehyde:NADP+ oxidoreductase (phosphorylating), EC 1.2.1.11
   NADP + Phosphate + L-Aspartate4-semialdehyde <-> NADPH + 4-Phospho-L-aspartate  (cytosol)

3. L-O-Phosphoserine phosphohydrolase, EC 3.1.3.3
   H2O + phosphoserine -> Phosphate + L-Serine + H+  (cytosol)

4. L-serine ammonia-lyase, EC 4.2.1.13, 4.3.1.15, 4.3.1.17, 4.3.1.19
   L-Serine -> NH3 + Pyruvate  (cytosol)

5. 5,10-Methylenetetrahydrofolate:glycine hydroxymethyltransferase, EC 2.1.2.1
   H2O + Glycine + 5-10-Methylenetetrahydrofolate <-> L-Serine + Tetrahydrofolate  (cytosol)

6. L-Serine hydro-lyase (adding indoleglycerol-phosphate), EC 4.2.1.20
   L-Serine + Indoleglycerol phosphate -> H2O + L-Tryptophan + Glyceraldehyde3-phosphate  (cytosol)

7. Sarcosine:oxygen oxidoreductase (demethylating), EC 1.5.3.1
   H2O + O2 + Sarcosine -> H2O2 + Glycine + Formaldehyde  (cytosol)

8. Glycine:2-oxoglutarate aminotransferase, EC 2.6.1.4
   2-Oxoglutarate + Glycine <-> L-Glutamate + Glyoxalate  (cytosol)

9. 3-Phosphoserine:2-oxoglutarate aminotransferase, EC 2.6.1.52
   2-Oxoglutarate + phosphoserine <-> L-Glutamate + 3-Phosphonooxypyruvate  (cytosol)

10. L-2,4-diaminobutyrate:2-oxoglutarate 4-aminotransferase, EC 2.6.1.76
   L-Glutamate + L-Aspartate4-semialdehyde <-> 2-Oxoglutarate + L-2,4-Diaminobutyrate  (cytosol)

11. L-2,4-diaminobutanoate carboxy-lyase, EC 4.1.1.86
   H+ + L-2,4-Diaminobutyrate -> CO2 + 1,3-Propanediamine  (cytosol)

12. 3-Phospho-D-glycerate:NAD+ 2-oxidoreductase, EC 1.1.1.95
   NADH + H+ + 3-Phosphonooxypyruvate -> NAD + 3-Phosphoglycerate  (cytosol)

13. L-Cystathionine Lysteine-lyase (deaminating), EC 4.4.1.1
   H2O + Cystathionine <-> NH3 + L-Cysteine + 2-Oxobutyrate  (cytosol)

14. D-Glycerate:NADP+ 2-oxidoreductase, EC 1.1.1.26, 1.1.1.29, 1.1.1.81
   NADH + H+ + Hydroxypyruvate -> NAD + Glycerate  (cytosol)

15. D-Glycerate:NADP+ 2-oxidoreductase, EC 1.1.1.79, 1.1.1.81
   NADPH + H+ + Hydroxypyruvate -> NADP + Glycerate  (cytosol)

16. O-Phospho-L-homoserine phospho-lyase (adding water), EC 4.2.3.1, 4.2.99.2
   H2O + O-Phospho-L-homoserine -> Phosphate + H+ + L-Threonine  (cytosol)

17. L-threonine ammonia-lyase, EC 4.3.1.19
   L-Threonine -> NH3 + 2-Oxobutyrate  (cytosol)